cell-surface glycoconjugate-linked phosphocholine biosynthesis in Oribacterium sinus F0268
Subsystem of Generated by homology with MetaCyc database (JunGeng/Microbiota-D3), a genome-scale metabolic model of Oribacterium sinus F0268. It holds 3 reactions and 2 genes.

reaction | equation | compartment | EC | gene rule | PMID
choline kinase | ATP + choline -> ADP + phosphocholine + H+ | system | 2.7.1.32 | WP_040648256.1 | -
choline-phosphate cytidylyltransferase;CTP:phosphocholine cytidylyltransferase;cholinephosphate cytidylyltransferase | CTP + phosphocholine + H+ -> CDP-choline + diphosphate | system | 2.7.7.15 | WP_040648256.1 | -
lipopolysaccharide cholinephosphotransferase | CDP-choline + Alcohol -> CMP + H+ + Phosphocholine-Glycoconjugates | system | - | WP_007157792.1 | -

Genes: WP_040648256.1, WP_007157792.1